One subsystem of Phycisphaera-mikurensis (paromita98/RECONSTRUCTION-OF-GENOME-SCALE-METABOLIC-MODEL), a genome-scale metabolic model of Phycisphaera mikurensis: 25 reactions and 3 genes.

- NAD + Ethanol <=> H+ + NADH + Acetaldehyde in the cytosol. Ethanol:NAD+ oxidoreductase (EC 1.1.1.1), no gene assigned. KEGG R00754; MetaNetX MNXR95725.
- NAD + D-erythro-3-Methylmalate => CO2 + NADH + 2-Oxobutyrate in the cytosol. (2R,3S)-3-methylmalate:NAD+ oxidoreductase (EC 1.1.1.85), encoded by NC_017080_1_3472747_3473721. KEGG R00994; MetaNetX MNXR106779.
- NAD + Glycerol <=> H+ + NADH + D-Glyceraldehyde in the cytosol. Glycerol:NAD+ oxidoreductase (EC 1.1.1.1), no gene assigned. KEGG R01036; MetaNetX MNXR95709.
- H2O + Acetyl-CoA + 3-Methyl-2-oxobutanoate => H+ + CoA + 2-Isopropylmalate in the cytosol. acetyl-CoA:3-methyl-2-oxobutanoate C-acetyltransferase (thioester-hydrolysing, carboxymethyl-forming) (EC 2.3.3.13, 4.1.3.12), encoded by NC_017080_1_3168616_3170139. KEGG R01213; MetaNetX MNXR100879.
- 2-Isopropylmalate <=> H2O + 2-Isopropylmaleate in the cytosol. 2-Isopropylmalate hydro-lyase (EC 4.2.1.33), encoded by NC_017080_1_2174414_2175802. KEGG R03968; MetaNetX MNXR100826.
- 3-Isopropylmalate <=> H2O + 2-Isopropylmaleate in the cytosol. 3-Isopropylmalate hydro-lyase (EC 4.2.1.33), encoded by NC_017080_1_2174414_2175802. KEGG R04001; MetaNetX MNXR100827.
- 2-Isopropylmalate <=> 3-Isopropylmalate in the cytosol. 3-isopropylmalate dehydratase (EC 4.2.1.33), encoded by NC_017080_1_2174414_2175802. KEGG R10170; MetaNetX MNXR113536.
- NAD + 3-Isopropylmalate <=> H+ + NADH + 2-isopropyl-3-oxosuccinate in the cytosol. 3-Isopropylmalate:NAD+ oxidoreductase (EC 1.1.1.85), encoded by NC_017080_1_3472747_3473721. KEGG R04426; MetaNetX MNXR100878.
- NAD + 3-Isopropylmalate => CO2 + NADH + 4MOP in the cytosol. 3-isopropylmalate dehydrogenase (EC 1.1.1.85), encoded by NC_017080_1_3472747_3473721. KEGG R10052; MetaNetX MNXR113436.
- NAD + Retinol <=> H+ + NADH + Retinal in the cytosol. Retinol:NAD+ oxidoreductase (EC 1.1.1.1), no gene assigned. KEGG R02124; MetaNetX MNXR103439.
- H+ + NADH + Propanal <=> NAD + Optal in the cytosol. Propane-1,3-diol:NAD+ 1-oxidoreductase (EC 1.1.1.1), no gene assigned. KEGG R02377; MetaNetX MNXR95727.
- NAD + 2-phenylethanol <=> H+ + NADH + alpha-Tolualdehyde in the cytosol. Phenylethylalcohol:NAD+ oxidoreductase (EC 1.1.1.1), no gene assigned. KEGG R02611; MetaNetX MNXR95722.
- H+ + 3MOP => CO2 + 2-Methylbutanal in the cytosol. (3S)-3-Methyl-2-oxopentanoate carboxy-lyase (EC 4.1.1.72), no gene assigned. KEGG R03894; MetaNetX MNXR94925.
- NAD + Tyrosol <=> H+ + NADH + 4-Hydroxyphenylacetaldehyde in the cytosol. 4-Hydroxyphenylethanol:NAD+ oxidoreductase (EC 1.1.1.1), no gene assigned. KEGG R04304; MetaNetX MNXR108795.
- NAD + 5beta-Cholestane-3alpha,7alpha,26-triol <=> H+ + NADH + 3alpha,7alpha-Dihydroxy-5beta-cholestan-26-al in the cytosol. rxn03282 (EC 1.1.1.1), no gene assigned. KEGG R04805; MetaNetX MNXR109129.
- NAD + 3,4-Dihydroxyphenylethyleneglycol <=> H+ + NADH + 3,4-Dihydroxymandelaldehyde in the cytosol. 3,4-Dihydroxyphenylethyleneglycol:NAD+ oxidoreductase (EC 1.1.1.1), no gene assigned. KEGG R04880; MetaNetX MNXR94833.
- NAD + Isoamyl alcohol <=> H+ + NADH + 3-Methylbutanal in the cytosol. 3-Methylbutanol:NAD(P) oxidoreductase (EC 1.1.1.1), no gene assigned. MetaNetX MNXR95720.
- NAD + 1-Naphthalenemethanol <=> H+ + NADH + 1-Naphthaldehyde in the cytosol. 1-hydroxymethylnaphthalene:NAD+ oxidoreductase (EC 1.1.1.1), no gene assigned. KEGG R06917; MetaNetX MNXR110642.
- NAD + (2-Naphthyl)methanol <=> H+ + NADH + 2-Naphthaldehyde in the cytosol. (2-naphthyl)methanol:NAD+ oxidoreductase (EC 1.1.1.1), no gene assigned. KEGG R06927; MetaNetX MNXR110652.
- H+ + NADH + Chloral hydrate => H2O + NAD + Trichloroethanol in the cytosol. Trichloroethanol:NAD+ oxidoreductase (EC 1.1.1.1), no gene assigned. KEGG R07105; MetaNetX MNXR110813.
- H+ + NADH + Aldophosphamide <=> NAD + Alcophosphamide in the cytosol. alcophosphamide:NAD+ oxidoreductase (EC 1.1.1.1), no gene assigned. KEGG R08281; MetaNetX MNXR111836.
- NAD + 2-Phenyl-1,3-propanediol monocarbamate <=> H+ + NADH + 3-Carbamoyl-2-phenylpropionaldehyde in the cytosol. 2-phenyl-1,3-propanediol monocarbamate:NAD+ oxidoreductase (EC 1.1.1.1), no gene assigned. KEGG R08306; MetaNetX MNXR111858.
- NAD + 4-Hydroxy-5-phenyltetrahydro-1,3-oxazin-2-one <=> H+ + NADH + 5-Phenyl-1,3-oxazinane-2,4-dione in the cytosol. 4-hydroxy-5-phenyltetrahydro-1,3-oxazin-2-one:NAD+ oxidoreductase (EC 1.1.1.1), no gene assigned. KEGG R08310; MetaNetX MNXR111862.
- NAD + trans-3-Chloro-2-propene-1-ol <=> H+ + NADH + 3-Chloroallyl aldehyde in the cytosol. trans-3-Chloro-2-propene-1-ol:NAD+ oxidoreductase (EC 1.1.1.1), no gene assigned. KEGG R05233; MetaNetX MNXR109409.
- NAD + cis-3-Chloro-2-propene-1-ol <=> H+ + NADH + cis-3-Chloroallyl aldehyde in the cytosol. cis-3-Chloro-2-propene-1-ol:NAD+ oxidoreductase (EC 1.1.1.1), no gene assigned. KEGG R05234; MetaNetX MNXR109410.

Genes: NC_017080_1_3472747_3473721, NC_017080_1_3168616_3170139, NC_017080_1_2174414_2175802

Subsystem: 3-methylbutanol biosynthesis (engineered)